anhydromuropeptides recycling II in Klebsiella pneumoniae subsp. pneumoniae HS11286
Subsystem of Klebsiella_pneumoniae_subsp._pneumoniae_HS11286_Metacyc (JunGeng/Microbiota-D3), a genome-scale metabolic model of Klebsiella pneumoniae subsp. pneumoniae HS11286. It holds 5 reactions and 9 genes.

1. anhydro-N-acetylmuramoyl-L-alanine amidase;1,6-anhydro-N-acetylmuramoyl-L-alanine amidase (RXN0-5225), EC 3.5.1.28
   GlcNAc-1,6-anhMurNAc-L-Ala-gamma-D-Glu-DAP-D-Ala + H2O → N-acetyl-beta-D-glucosamine-1,6-anhydro-N-acetyl-beta-D-muramate + L-alanyl-gamma-D-glutamyl-meso-2,6-diaminopimeloyl-D-alanine  (system)
   Genes: KPHS_08310 or KPHS_17770

2. beta-N-acetylhexosaminidase;glcNAc-1,6-anhMurNAcaminidase (RXN0-5226), EC 3.2.1.52
   N-acetyl-beta-D-glucosamine-1,6-anhydro-N-acetyl-beta-D-muramate + H2O → 1,6-anhydro-N-acetyl-beta-muramate + N-acetyl-beta-D-glucosamine  (system)
   Genes: KPHS_19830

3. anhydro-N-acetylmuramic acid kinase (RXN0-4621), EC 2.7.1.170
   ATP + 1,6-anhydro-N-acetyl-beta-muramate + H2O → ADP + N-acetyl-D-muramate 6-phosphate + H+  (system)
   Genes: KPHS_29570

4. peptidoglycan LD-carboxypeptidase;muramoyltetrapeptide carboxypeptidase;L,D-carboxypeptidase (RXN0-5227), EC 3.4.17.13
   L-alanyl-gamma-D-glutamyl-meso-2,6-diaminopimeloyl-D-alanine + H2O → D-alanine + L-alanyl-gamma-D-glutamyl-meso-diaminopimelate  (system)
   Genes: KPHS_10180 or KPHS_31580 or KPHS_33170 or KPHS_36740

5. UDP-N-acetylmuramate--L-alanyl-gamma-D-glutamyl-meso-2,6-diaminoheptandioate ligase;UDP-N-acetylmuramate:L-alanyl-gamma-D-glutamyl-meso-diaminopimelate ligase (RXN0-2361), EC 6.3.2.45
   ATP + L-alanyl-gamma-D-glutamyl-meso-diaminopimelate + UDP-N-acetyl-alpha-D-muramate → ADP + H+ + phosphate + UDP-N-acetyl-alpha-D-muramoyl-L-alanyl-gamma-D-glutamyl-meso-2,6-diaminopimelate  (system)
   Genes: KPHS_04700